Transport, Outer Membrane in an organism or community that the file does not name
Subsystem of NL_bin_23_pep (JianfengLiu1/Biohydrogen_GEMs_iMeta), a genome-scale metabolic model of an organism or community that the file does not name. It holds 5 reactions and 1 gene.
The model file names no subsystems; reactions are grouped by the subsystem or pathway that their identifiers have in BiGG, VMH, KEGG or MetaCyc, so a group may be only a fragment of its pathway.

1. Co transport via diffusion (extracellular to periplasm) (COt_1)
   Carbon monoxide [extracellular space] <-> Carbon monoxide [periplasm]
   Genes: none (spontaneous)

2. Hexadecanoate transport via facilitated irreversible diffusion (extracellular to periplasm) (HDCAtexi)
   Hexadecanoate (n-C16:0) [extracellular space] -> Hexadecanoate (n-C16:0) [periplasm]
   Genes: NL_bin_23_GM001006

3. Tetradecanoate transport via facilitated irreversible diffusion (extracellular to periplasm) (TTDCAtexi)
   Tetradecanoate (n-C14:0) [extracellular space] -> Tetradecanoate (n-C14:0) [periplasm]
   Genes: NL_bin_23_GM001006

Boundary reactions, extracellular space, both ways: L-Carnosine; 5-Methylcytosine.